# Cardiolipin Biosynthesis CL(14:0/15:0/16:0/i-17:0) (SMP0273774)

Organism: Mus musculus
Category: Metabolite Pathway / Metabolic

## Description
Cardiolipin (CL) is an important component of the inner mitochondrial membrane where it constitutes about 20% of the total lipid composition. It is essential for the optimal function of numerous enzymes that are involved in mitochondrial energy metabolism (Wikipedia). Cardiolipin biosynthesis occurs mainly in the mitochondria, but there also exists an alternative synthesis route for CDP-diacylglycerol that takes place in the endoplasmic reticulum. This second route may supplement this pathway. All membrane-localized enzymes are coloured dark green in the image. First, dihydroxyacetone phosphate (or glycerone phosphate) from glycolysis is used by the cytosolic enzyme glycerol-3-phosphate dehydrogenase [NAD(+)] to synthesize sn-glycerol 3-phosphate. Second, the mitochondrial outer membrane enzyme glycerol-3-phosphate acyltransferase esterifies an acyl-group to the sn-1 position of sn-glycerol 3-phosphate to form 1-acyl-sn-glycerol 3-phosphate (lysophosphatidic acid or LPA). Third, the enzyme 1-acyl-sn-glycerol-3-phosphate acyltransferase converts LPA into phosphatidic acid (PA or 1,2-diacyl-sn-glycerol 3-phosphate) by esterifying an acyl-group to the sn-2 position of the glycerol backbone. PA is then transferred to the inner mitochondrial membrane to continue cardiolipin synthesis. Fourth, magnesium-dependent phosphatidate cytidylyltransferase catalyzes the conversion of PA into CDP-diacylglycerol. Fifth, CDP-diacylglycerol--glycerol-3-phosphate 3-phosphatidyltransferase synthesizes phosphatidylglycerophosphate (PGP). Sixth, phosphatidylglycerophosphatase and protein-tyrosine phosphatase dephosphorylates PGP to form phosphatidylglycerol (PG). Last, cardiolipin synthase catalyzes the synthesis of cardiolipin by transferring a phosphatidyl group from a second CDP-diacylglycerol to PG. It requires a divalent metal cation cofactor.

## Proteins
Glycerol-3-phosphate dehydrogenase [NAD(+)], cytoplasmic (Gpd1, P13707); Glycerol-3-phosphate dehydrogenase [NAD(+)], cytoplasmic (Gpd1, Q5DTS5); 1-Acyl-sn-glycerol-3-phosphate acyltransferase epsilon (Agpat5, Q9D1E8); 1-acyl-sn-glycerol-3-phosphate acyltransferase epsilon (Agpat5, Q8CGN6); Phosphatidate cytidylyltransferase 2 (Cds2, Q99L43); Phosphatidate cytidylyltransferase 2 (Cds2, Q6NSU1); CDP-diacylglycerol--glycerol-3-phosphate 3-phosphatidyltransferase, mitochondrial (Pgs1, Q8BHF7); CDP-diacylglycerol--glycerol-3-phosphate 3-phosphatidyltransferase, mitochondrial (Pgs1, Q8R4R7); Phosphatidylglycerophosphatase and protein-tyrosine phosphatase 1 (Ptpmt1, Q66GT5); Phosphatidylglycerophosphatase and protein-tyrosine phosphatase 1 (Ptpmt1, Q9D622); Glycerol-3-phosphate acyltransferase; Cardiolipin synthase

## Genes in the diagram
Gpam, Crls1

## Metabolites
CDP-DG(14:0/15:0); Coenzyme A; Cytidine monophosphate; Cytidine triphosphate; Dihydroxyacetone phosphate; Glycerol 3-phosphate; Hydrogen Ion; LysoPA(14:0/0:0); NAD; NADH; PA(14:0/15:0); Pentadecanoyl-CoA; PG(16:0/16:0); PGP(14:0/15:0); Phosphate; Pyrophosphate; Tetradecanoyl-CoA ; Water

## Reactions among these elements
1. Dihydroxyacetone phosphate + NADH => Glycerol 3-phosphate + NAD; catalysed by Glycerol-3-phosphate dehydrogenase [NAD(+)], cytoplasmic (Gpd1)
2. CDP-DG(14:0/15:0) + Glycerol 3-phosphate => PGP(14:0/15:0) + Cytidine monophosphate; catalysed by CDP-diacylglycerol--glycerol-3-phosphate 3-phosphatidyltransferase, mitochondrial
3. Tetradecanoyl-CoA  + Glycerol 3-phosphate => Coenzyme A + LysoPA(14:0/0:0); catalysed by Glycerol-3-phosphate acyltransferase (Gpam), glycerol-3-phosphate acyltransferase
4. LysoPA(14:0/0:0) + Pentadecanoyl-CoA => Coenzyme A + PA(14:0/15:0); catalysed by 1-Acyl-sn-glycerol-3-phosphate acyltransferase epsilon

## References
PMID 3027100, PMID 3755721, PMID 3015943, PMID 1721057, PMID 16682971, PMID 16141072